One subsystem of AGORA 1.03 Bifidobacterium pseudolongum subsp. Pseudolongum DSM 20099, a genome-scale metabolic model of Bifidobacterium pseudolongum subsp. Pseudolongum DSM 20099: 4 reactions and 4 genes.

1. Glycoaldehyde:CO2 ligase
   CO2 + glycolaldehyde -> H+ + 3-hydroxypyruvate  (cytosol)
   Genes: g.239965.CDS.1195

2. Glycerate Kinase, EC 2.7.1.165, 2.7.1.31
   ATP + D-glycerate -> D-Glycerate 2-phosphate + ADP + H+  (cytosol)
   Genes: g.239965.CDS.809

3. lacaldehyde reductase (S-propane-1,2-diol forming), EC 1.1.1.77
   H+ + (S)-lactaldehyde + NADH <-> (S)-propane-1,2-diol + NAD+  (cytosol)
   Genes: g.239965.CDS.710 or g.239965.CDS.710

4. Phosphoglycolate Phosphatase, EC 3.1.3.18
   2-phosphonatoglycolate(3-) + H2O -> glycolate + phosphate  (cytosol)
   Genes: g.239965.CDS.872

Subsystem: Glyoxylate and dicarboxylate metabolism